Citrate cycle (TCA cycle) in Campylobacter concisus (strain 13826)
Subsystem of Path2Models BMID000000141824, a genome-scale metabolic model of Campylobacter concisus (strain 13826). It holds 21 reactions and 31 genes.
The model assigns no subsystems; reactions are grouped by the KEGG pathway of their KEGG reaction, so a group may be only a fragment of its pathway. Arrows are two-way because the pipeline did not curate directions.

1. oxalosuccinate carboxy-lyase (2-oxoglutarate-forming), EC 1.1.1.41, 1.1.1.42, 4.1.1.-
   H(+) + oxalatosuccinate(3-) <-> CO(2) + 2-oxoglutarate  (intracellular)
   Genes: CCC13826_1088 or MetaCyc_GHAC_1078_MONOMER

2. 2-oxoglutarate:ferredoxin oxidoreductase (decarboxylating), EC 1.2.7.3
   2 H(+) + CO(2) + 2 reduced ferredoxin + succinyl-CoA(5-) <-> CoA + 2 oxidized ferredoxin + 2-oxoglutarate  (intracellular)
   Genes: CCC13826_1292 or CCC13826_1293 or CCC13826_1294 or CCC13826_1295

3. Isocitrate:NAD+ oxidoreductase (decarboxylating), EC 1.1.1.286, 1.1.1.41
   NAD(+) + isocitrate(3-) <-> NADH(2-) + CO(2) + 2-oxoglutarate  (intracellular)
   Genes: CCC13826_1088

4. R00621, EC 1.2.4.2
   2 H(+) + 2-oxoglutarate + Thiamine diphosphate <-> CO(2) + 3-Carboxy-1-hydroxypropyl-ThPP  (intracellular)
   Genes: CCC13826_1292 or CCC13826_1293 or CCC13826_1294 or CCC13826_1295

5. R03316, EC 1.2.4.2
   [Dihydrolipoyllysine-residue succinyltransferase] S-succinyldihydrolipoyllysine + Thiamine diphosphate <-> 3-Carboxy-1-hydroxypropyl-ThPP + Enzyme N6-(lipoyl)lysine  (intracellular)
   Genes: CCC13826_1292 or CCC13826_1293 or CCC13826_1294 or CCC13826_1295

6. enzyme N6-(dihydrolipoyl)lysine:NAD+ oxidoreductase, EC 1.8.1.4
   H(+) + NADH(2-) + Enzyme N6-(lipoyl)lysine <-> dihydrolipoylprotein + NAD(+)  (intracellular)
   Genes: CCC13826_1292 or CCC13826_1293 or CCC13826_1294 or CCC13826_1295

7. succinyl-CoA:enzyme N6-(dihydrolipoyl)lysine S-succinyltransferase, EC 2.3.1.61
   dihydrolipoylprotein + succinyl-CoA(5-) <-> CoA + [Dihydrolipoyllysine-residue succinyltransferase] S-succinyldihydrolipoyllysine  (intracellular)
   Genes: CCC13826_1292 or CCC13826_1293 or CCC13826_1294 or CCC13826_1295

8. (S)-malate:NAD+ oxidoreductase, EC 1.1.1.299, 1.1.1.37, 1.1.1.38
   H(+) + NADH(2-) + oxaloacetate <-> NAD(+) + (S)-malate  (intracellular)
   Genes: CCC13826_2254 or MetaCyc_GHAC_1077_MONOMER

9. (S)-malate hydro-lyase (fumarate-forming), EC 4.2.1.2
   H2O + fumarate(2-) <-> (S)-malate  (intracellular)
   Genes: CCC13826_1700 or CCC13826_1701 or MetaCyc_GHAC_1921_MONOMER or MetaCyc_GHAC_1691_MONOMER

10. ATP:oxaloacetate carboxy-lyase (transphosphorylating;phosphoenolpyruvate-forming), EC 4.1.1.49
   CO(2) + ADP + phosphoenolpyruvate <-> ATP + oxaloacetate  (intracellular)
   Genes: CCC13826_1509 or MetaCyc_GHAC_518_MONOMER or MetaCyc_GHAC_1506_MONOMER

11. acetyl-CoA:oxaloacetate C-acetyltransferase (thioester-hydrolysing), EC 2.3.3.1, 2.3.3.3, 4.1.3.7
   H2O + acetyl-CoA(4-) + oxaloacetate <-> H(+) + CoA + citrate  (intracellular)
   Genes: CCC13826_2287 or MetaCyc_GHAC_1878_MONOMER

12. citrate hydro-lyase (cis-aconitate-forming), EC 4.2.1.3, 4.2.1.4
   H2O + cis-aconitate(3-) <-> citrate  (intracellular)
   Genes: CCC13826_1408 or MetaCyc_GHAC_1172_MONOMER

13. acetyl-CoA:oxaloacetate C-acetyltransferase [(pro-S)-carboxymethyl-forming, ADP-phosphorylating], EC 2.3.3.8, 4.1.3.6
   CoA + citrate + ATP <-> acetyl-CoA(4-) + oxaloacetate + ADP + phosphate  (intracellular)
   Genes: CCC13826_2287

14. pyruvate:ferredoxin 2-oxidoreductase (CoA-acetylating), EC 1.2.7.-, 1.2.7.1
   H(+) + CO(2) + reduced ferredoxin + acetyl-CoA(4-) <-> CoA + oxidized ferredoxin + pyruvate  (intracellular)
   Genes: CCC13826_1933 or MetaCyc_GHAC_1925_MONOMER or MetaCyc_GHAC_254_MONOMER

15. Pyruvate:carbon-dioxide ligase (ADP-forming), EC 6.4.1.1
   pyruvate + ATP + bicarbonate <-> H(+) + oxaloacetate + ADP + phosphate  (intracellular)
   Genes: CCC13826_1508 or CCC13826_1812

16. GTP:oxaloacetate carboxy-lyase (adding GTP;phosphoenolpyruvate-forming), EC 4.1.1.32
   H(+) + oxaloacetate + GTP <-> CO(2) + GDP(2-) + phosphoenolpyruvate  (intracellular)
   Genes: CCC13826_1509

17. pyruvate:thiamin diphosphate acetaldehydetransferase (decarboxylating), EC 1.2.4.1, 2.2.1.6, 4.1.1.1
   H(+) + H(+) + pyruvate + Thiamine diphosphate <-> CO(2) + 2-Hydroxyethyl-ThPP  (intracellular)
   Genes: CCC13826_0139 or CCC13826_0140

18. ITP:oxaloacetate carboxy-lyase (adding ITP; phosphoenolpyruvate-forming), EC 4.1.1.32, 4.1.1.49
   H(+) + CO(2) + phosphoenolpyruvate + IDP <-> ITP(3-) + oxaloacetate  (intracellular)
   Genes: CCC13826_1509

19. Isocitrate:NADP+ oxidoreductase, EC 1.1.1.42
   H(+) + oxalatosuccinate(3-) + NADPH <-> NADP(+) + isocitrate(3-)  (intracellular)
   Genes: CCC13826_1088

20. isocitrate hydro-lyase (cis-aconitate-forming), EC 4.2.1.3
   H2O + cis-aconitate(3-) <-> isocitrate(3-)  (intracellular)
   Genes: CCC13826_1408

21. Succinate:ubiquinone oxidoreductase, EC 1.3.5.1
   succinate(2-) + Ubiquinone <-> Ubiquinol + fumarate(2-)  (intracellular)
   Genes: CCC13826_0424 or CCC13826_0425 or CCC13826_0426 or CCC13826_1282 or CCC13826_1283